# Degradation of aromatic compounds - Corvus cornix (hooded crow)
KEGG pathway ccw01220
Organism: Corvus cornix (hooded crow) (Eukaryotes > Animals > Birds > Passeriformes)
Derived from the reference map by orthology, which does not show that the pathway is active here.
Class: Pathway map

Reactions:
* epsilon-Caprolactone => 6-Hydroxyhexanoic acid. epsilon-Caprolactone + H2O <=> 6-Hydroxyhexanoic acid (R03751, EC 3.1.1.17). Catalysed by gluconolactonase: 104686023, 104686024.
* 6-Hydroxyhexanoic acid => Adipate semialdehyde. 6-Hydroxyhexanoic acid + NADP+ <=> Adipate semialdehyde + NADPH + H+ (R05231, EC 1.1.1.2). Catalysed by alcohol dehydrogenase (NADP+): AKR1A1 (104695240).
* 1-Hydroxymethylnaphthalene => 1-Naphthaldehyde. 1-Hydroxymethylnaphthalene + NAD+ <=> 1-Naphthaldehyde + NADH + H+ (R06917, EC 1.1.1.1). Catalysed by S-(hydroxymethyl)glutathione dehydrogenase / alcohol dehydrogenase: 104697283.
* (2-Naphthyl)methanol => 2-Naphthaldehyde. (2-Naphthyl)methanol + NAD+ <=> 2-Naphthaldehyde + NADH + H+ (R06927, EC 1.1.1.1). Catalysed by S-(hydroxymethyl)glutathione dehydrogenase / alcohol dehydrogenase: 104697283.
